Ubiquinone and other terpenoid-quinone biosynthesis in Leuconostoc lactis
Subsystem of KBase model GCF_001698145.1, a genome-scale metabolic model of Leuconostoc lactis. It holds 14 reactions and 13 genes.
The model file names no subsystems; reactions are grouped by the subsystem or pathway that their identifiers have in BiGG, VMH, KEGG or MetaCyc, so a group may be only a fragment of its pathway.

reaction | equation | compartment | EC | gene rule | PMID
rxn00527_c0: L-Tyrosine:2-oxoglutarate aminotransferase | 2-Oxoglutarate + L-Tyrosine <-> L-Glutamate + p-hydroxyphenylpyruvate | cytosol | 2.6.1.1, 2.6.1.5, 2.6.1.57 | (BCR17_RS00925 and BCR17_RS03910 and BCR17_RS03060 and BCR17_RS07095 and BCR17_RS00105 and BCR17_RS00900) or BCR17_RS06185 | -
rxn01258_c0: Chorismate hydroxymutase | Chorismate <-> Isochorismate | cytosol | 5.4.4.2, 5.4.99.6 | BCR17_RS07725 or BCR17_RS07725 | -
rxn11702_c0: 2-succinyl-5-enolpyruvyl-6-hydroxy-3-cyclohexene-1-carboxylate synthase | 2-Oxoglutarate + H+ + Isochorismate -> CO2 + 2-Succinyl-5-enolpyruvyl-6-hydroxy-3-cyclohexene-1-carboxylate | cytosol | 2.2.1.9 | BCR17_RS07730 | -
rxn11703_c0: 2-succinyl-6-hydroxy-2,4-cyclohexadiene-1-carboxylate synthase | 2-Succinyl-5-enolpyruvyl-6-hydroxy-3-cyclohexene-1-carboxylate -> Pyruvate + SHCHC | cytosol | 4.2.99.20 | BCR17_RS07735 | -
rxn02832_c0: (1R,6R)-6-hydroxy-2-succinylcyclohexa-2,4-diene-1-carboxylate hydrolyase (2-succinylbenzoate-forming) | SHCHC -> H2O + Succinylbenzoate | cytosol | 4.2.1.113 | BCR17_RS07740 | -
rxn02831_c0: O-Succinylbenzoate:CoA ligase (AMP-forming) | ATP + CoA + Succinylbenzoate -> PPi + AMP + H+ + Succinylbenzoyl-CoA | cytosol | 6.2.1.26 | BCR17_RS04215 | -
rxn02898_c0: O-Succinylbenzoyl-CoA 1,4-dihydroxy-2-naphthoate-lyase | Succinylbenzoyl-CoA -> CoA + 1-4-Dihydroxy-2-naphthoate | cytosol | 4.1.3.36 | BCR17_RS04035 | -
rxn05024_c0: 4-(2-carboxyphenyl)-4-oxobutanoyl-CoA dehydratase (cyclizing) | H+ + Succinylbenzoyl-CoA -> H2O + 1,4-Dihydroxy-2-naphthoyl-CoA | cytosol | 4.1.3.36 | BCR17_RS04035 | -
rxn03893_c0: all-trans-octaprenyl-diphosphate:4-hydroxybenzoate 3-octaprenyltransferase | 4-Hydroxybenzoate + Farnesylfarnesylgeraniol -> PPi + H+ + 3-Octaprenyl-4-hydroxybenzoate | cytosol | 2.5.1.-, 2.5.1.39 | - | -
rxn03393_c0: 3-octaprenyl-4-hydroxybenzoate carboxy-lyase | H+ + 3-Octaprenyl-4-hydroxybenzoate -> CO2 + 2-Octaprenylphenol | cytosol | 4.1.1.- | - | -
rxn03395_c0: S-adenosyl-L-methionine:3-(all-trans-octaprenyl)benzene-1,2-diol 2-O-methyltransferase | S-Adenosyl-L-methionine + 2-Octaprenyl-6-hydroxyphenol -> S-Adenosyl-homocysteine + H+ + 2-Octaprenyl-6-methoxyphenol | cytosol | 2.1.1.222 | - | -
rxn03397_c0 | S-Adenosyl-L-methionine + 2-Octaprenyl-6-methoxy-1,4-benzoquinone -> S-Adenosyl-homocysteine + H+ + 2-Octaprenyl-3-methyl-6-methoxy-1,4-benzoquinone | cytosol | 2.1.1.201 | - | -
rxn04139_c0: 2-Octaprenyl-3-methyl-6-methoxy-1,4-benzoquinone ,NADPH2:oxygen oxidoreductase | NADPH + O2 + H+ + 2-Octaprenyl-3-methyl-6-methoxy-1,4-benzoquinone -> H2O + NADP + 2-Octaprenyl-3-methyl-5-hydroxy-6-methoxy-1,4-benzoquinone | cytosol | 1.14.13.- | - | -
rxn11946_c0: 3-demethylubiquinone-9 3-o-methyltransferase | S-Adenosyl-L-methionine + 2-Octaprenyl-3-methyl-5-hydroxy-6-methoxy-1,4-benzoquinone -> S-Adenosyl-homocysteine + H+ + Ubiquinone-8 | cytosol | 2.1.1.64 | - | -